Pathway: Selenocompound metabolism - Bacillus thuringiensis Al Hakam
KEGG pathway btl00450
Organism: Bacillus thuringiensis Al Hakam (Prokaryotes > Bacteria > Bacilli > Bacillus)
Projected from a reference pathway through KEGG orthologs, so not all of it need apply to this organism.
Class: Metabolism > Metabolism of other amino acids

[Reactions]
L-Selenocysteine => L-Alanine + Hydrogen selenide. L-Selenocysteine + Reduced acceptor <=> Hydrogen selenide + L-Alanine + Acceptor (R03599, EC 4.4.1.16). Catalysed by cysteine desulfurase / selenocysteine lyase: BALH_4513.
L-Seryl-tRNA(Sec) + Selenophosphoric acid => L-Selenocysteinyl-tRNA(Sec). L-Seryl-tRNA(Sec) + Selenophosphoric acid <=> L-Selenocysteinyl-tRNA(Sec) + Orthophosphate (R08219, EC 2.9.1.1). Catalysed by L-seryl-tRNA(Ser) seleniumtransferase: selA (BALH_4412).
Selenate => Adenylyl selenate. ATP + Selenate <=> Diphosphate + Adenylyl selenate (R04929, EC 2.7.7.4). Catalysed by sulfate adenylyltransferase: BALH_1277.
L-Selenocysteine => L-Selenocystathionine. O-Phosphorylhomoserine + L-Selenocysteine <=> L-Selenocystathionine + Orthophosphate (R04944, EC 2.5.1.48). Catalysed by cystathionine gamma-synthase: metC (BALH_3852).
L-Selenocystathionine => Selenohomocysteine. L-Selenocystathionine + H2O <=> Selenohomocysteine + Ammonia + Pyruvate (R04941, EC 4.4.1.13). Catalysed by cysteine-S-conjugate beta-lyase: metC (BALH_3853); cysteine-S-conjugate beta-lyase: patB (BALH_4447).
Selenohomocysteine => L-Selenomethionine. Selenohomocysteine + 5-Methyltetrahydropteroyltri-L-glutamate <=> L-Selenomethionine + Tetrahydropteroyltri-L-glutamate (R09365, EC 2.1.1.13, 2.1.1.14). Catalysed by 5-methyltetrahydrofolate--homocysteine methyltransferase: metH (BALH_3850); 5-methyltetrahydropteroyltriglutamate--homocysteine methyltransferase: BALH_3622; methionine synthase / methylenetetrahydrofolate reductase (NADH): metE (BALH_3851).
L-Selenomethionine => Methaneselenol. L-Selenomethionine + H2O <=> Methaneselenol + Ammonia + 2-Oxobutanoate (R04770, EC 4.4.1.11). Catalysed by methionine-gamma-lyase: megL (BALH_4232).
L-Selenomethionine => Selenomethionyl-tRNA(Met). ATP + L-Selenomethionine + tRNA(Met) <=> AMP + Diphosphate + Selenomethionyl-tRNA(Met) (R04773, EC 6.1.1.10). Catalysed by methionyl-tRNA synthetase: metS (BALH_0034), metG (BALH_4573).
L-Selenocysteine => L-Selenocystathionine. O-Succinyl-L-homoserine + L-Selenocysteine <=> L-Selenocystathionine + Succinate (R04946, EC 2.5.1.48). Catalysed by cystathionine gamma-synthase: metC.
Selenite => Hydrogen selenide. Hydrogen selenide + 3 NADP+ + 3 H2O <=> Selenite + 3 NADPH + 5 H+ (R03596, EC 1.8.1.9). Catalysed by thioredoxin reductase (NADPH): trxB (BALH_4650).
Methylselenic acid => Methaneselenol. 2 NADPH + 2 H+ + Methylselenic acid <=> 2 NADP+ + 2 H2O + Methaneselenol (R09372, EC 1.8.1.9). Catalysed by thioredoxin reductase (NADPH): trxB.
